Path2Models BMID000000142389: Glycine, serine and threonine metabolism
Organism: Arthrospira platensis (strain NIES-39 / IAM M-135)
18 reactions and 20 genes.
The model assigns no subsystems; reactions are grouped by the KEGG pathway of their KEGG reaction, so a group may be only a fragment of its pathway. Arrows are two-way because the pipeline did not curate directions.

reaction | equation | compartment | EC | gene rule | PMID
MNXR4184_i: 3-Phospho-D-glycerate:NAD+ 2-oxidoreductase | H(+) + NADH(2-) + 3-phospho-hydroxypyruvate ⇌ 3-phospho-D-glycerate + NAD(+) | intracellular | 1.1.1.95 | NIES39_K02580 | -
MNXR4195_i: 2-Phospho-D-glycerate 2,3-phosphomutase | 3-phospho-D-glycerate ⇌ 2-phospho-D-glycerate | intracellular | 5.4.2.1, 5.4.2.4 | NIES39_B01040 or NIES39_C00710 | -
MNXR2756_i: ATP:(R)-glycerate 3-phosphotransferase | H(+) + 3-phospho-D-glycerate + ADP ⇌ D-glycerate + ATP | intracellular | 2.7.1.31 | NIES39_C02450 | -
MNXR3044_i: L-Homoserine:NAD+ oxidoreductase | H(+) + NADH(2-) + L-aspartate 4-semialdehyde ⇌ L-homoserine zwitterion + NAD(+) | intracellular | 1.1.1.3 | NIES39_D00010 | -
MNXR3047_i: ATP:L-homoserine O-phosphotransferase | H(+) + O-phosphonato-L-homoserine(2-) + ADP ⇌ ATP + L-homoserine zwitterion | intracellular | 2.7.1.39 | NIES39_Q00490 | -
MNXR3045_i: L-homoserine:NADP+ oxidoreductase | H(+) + L-aspartate 4-semialdehyde + NADPH ⇌ L-homoserine zwitterion + NADP(+) | intracellular | 1.1.1.3 | NIES39_D00010 | -
MNXR832_i: L-Aspartate-4-semialdehyde:NADP+ oxidoreductase (phosphorylating) | H(+) + 4-phosphonato-L-aspartic acid(2-) + NADPH ⇌ L-aspartate 4-semialdehyde + NADP(+) + phosphate | intracellular | 1.2.1.11 | NIES39_L00080 | -
MNXR2572_i: dihydrolipoylprotein:NAD+ oxidoreductase | H(+) + NADH(2-) + lipoylprotein ⇌ dihydrolipoylprotein + NAD(+) | intracellular | 1.8.1.4 | NIES39_C03380 | -
MNXR55550_i: S-aminomethyldihydrolipoylprotein:(6S)-tetrahydrofolate aminomethyltransferase (ammonia-forming) | NH4(+) + dihydrolipoylprotein + (6R)-5,10-methylenetetrahydrofolate ⇌ (6S)-5,6,7,8-tetrahydrofolate + S(8)-aminomethyldihydrolipoylprotein | intracellular | 2.1.2.10 | NIES39_R00160 or NIES39_L06330 | -
MNXR55549_i: glycine:lipoylprotein oxidoreductase (decarboxylating and acceptor-aminomethylating) | CO(2) + S(8)-aminomethyldihydrolipoylprotein ⇌ glycine + lipoylprotein | intracellular | 1.4.4.2 | NIES39_A03590 | -
MNXR2619_i: 5,10-Methylenetetrahydrofolate:glycine hydroxymethyltransferase | (6R)-5,10-methylenetetrahydrofolate + H2O + glycine ⇌ L-serine + (6S)-5,6,7,8-tetrahydrofolate | intracellular | 2.1.2.1 | NIES39_L06330 or NIES39_R00160 | -
MNXR4812_i: L-serine ammonia-lyase | NH4(+) + pyruvate ⇌ L-serine | intracellular | 4.2.1.13, 4.3.1.15, 4.3.1.17, 4.3.1.19 | NIES39_E02800 or NIES39_L05660 | -
MNXR5139_i: L-serine hydro-lyase [adding 1-C-(indol-3-yl)glycerol 3-phosphate; L-tryptophan and glyceraldehyde-3-phosphate-forming] | H2O + D-glyceraldehyde 3-phosphate + L-tryptophan zwitterion ⇌ L-serine + (1S,2R)-1-C-(indol-3-yl)glycerol 3-phosphate(2-) | intracellular | 4.2.1.20 | NIES39_F00460 or NIES39_O06170 | -
MNXR5465_i: L-Serine:glyoxylate aminotransferase | L-serine + glyoxylate ⇌ glycine + 3-hydroxypyruvate | intracellular | 2.6.1.45 | NIES39_L06330 | -
MNXR861_i: ATP:L-aspartate 4-phosphotransferase | ATP + L-aspartate(1-) ⇌ 4-phosphonato-L-aspartic acid(2-) + ADP | intracellular | 2.7.2.4 | NIES39_H00140 | -
MNXR5058_i: L-threonine ammonia-lyase (2-oxobutanoate-forming) | NH4(+) + 2-oxobutanoate ⇌ L-threonine zwitterion | intracellular | 4.3.1.19 | NIES39_E02800 or NIES39_L05660 | -
MNXR5064_i: O-phospho-L-homoserine phosphate-lyase (adding water;L-threonine-forming) | O-phosphonato-L-homoserine(2-) + H2O ⇌ L-threonine zwitterion + phosphate | intracellular | 4.2.3.1, 4.2.99.2 | NIES39_A06570 or NIES39_D00300 | -
MNXR949_i: Trimethylaminoacetate:L-homosysteine S-methyltransferase | homocysteine zwitterion + betaine ⇌ N,N-dimethylglycine zwitterion + L-methionine zwitterion | intracellular | 2.1.1.5 | NIES39_A07560 or NIES39_L00980 | -